One subsystem of AGORA2 Acinetobacter baumannii WC 692, a genome-scale metabolic model of Acinetobacter baumannii WC 692, version 2.01: 16 reactions and 14 genes.

reaction | equation | compartment | EC | gene rule | PMID
Deoxyribokinase | ATP + 2-deoxy-D-ribose -> 2-deoxy-D-ribose 5-phosphate(2-) + ADP + proton | cytosol | 2.7.1.15 | ACINWC692_RS16840 | -
Sedoheptulose 1,7-bisphosphate D-glyceraldehyde-3-phosphate-lyase | Sedoheptulose 1,7-bisphosphate <-> Dihydroxyacetone phosphate + D-Erythrose 4-phosphate | cytosol | 4.1.2.13 | ACINWC692_RS21470 | -
Transaldolase | Glyceraldehyde 3-phosphate + Sedoheptulose 7-phosphate <-> D-Erythrose 4-phosphate + D-Fructose 6-phosphate | cytosol | 2.2.1.2 | 903913.3.1466_41.peg | -
Transketolase | D-Erythrose 4-phosphate + D-xylulose 5-phosphate(2-) <-> D-Fructose 6-phosphate + Glyceraldehyde 3-phosphate | cytosol | 2.2.1.1 | 903913.3.1324_44.peg or 903913.3.1325_43.peg or 903913.3.3399_42.peg | -
2-dehydro-3-deoxy-D-gluconate-6-phosphate | 2-Dehydro-3-deoxy-D-gluconate 6-phosphate <-> Glyceraldehyde 3-phosphate + Pyruvate | cytosol | 4.1.2.14 | 903913.3.420_1.peg | -
Transketolase | alpha-D-Ribose 5-phosphate + D-xylulose 5-phosphate(2-) <-> Glyceraldehyde 3-phosphate + Sedoheptulose 7-phosphate | cytosol | 2.2.1.1 | 903913.3.1324_44.peg or 903913.3.1325_43.peg or 903913.3.3399_42.peg | -
Glucose dehydrogenase (ubiquinone-8 as acceptor), periplasmatic | D-glucose [periplasm] + Water [periplasm] + Ubiquinone-8 [cytosol] -> D-gluconate [periplasm] + proton [periplasm] + Ubiquinol-8 [cytosol] | several | - | - | -
gluconokinase | ATP + D-gluconate -> 6-Phospho-D-gluconate + ADP + proton | cytosol | 2.7.1.12 | ACINWC692_RS07025 | -
6-phosphogluconate dehydratase | 6-Phospho-D-gluconate -> 2-Dehydro-3-deoxy-D-gluconate 6-phosphate + Water | cytosol | 4.2.1.12 | 903913.3.421_2.peg | -
beta-D-Glucose:quinone 1-oxoreductase (menaquinone) | beta D-glucose + Menaquinone 8 <-> Gluconolactone + Menaquinol 8 | cytosol | - | 903913.3.2665_17.peg | -
beta-D-Glucose:quinone 1-oxoreductase (ubiquinone), irreversible | beta D-glucose + Ubiquinone-8 -> Gluconolactone + Ubiquinol-8 | cytosol | - | 903913.3.2665_17.peg | -
Phosphopentomutase | alpha-D-Ribose 1-phosphate <-> alpha-D-Ribose 5-phosphate | cytosol | 5.4.2.-, 5.4.2.2, 5.4.2.7 | - | -
Phosphoribosylpyrophosphate Synthetase | ATP + alpha-D-Ribose 5-phosphate <-> AMP + proton + 5-Phospho-alpha-D-ribose 1-diphosphate | cytosol | 2.7.6.1 | ACINWC692_RS19240 or ACINWC692_RS22685 | -
Ribose-5-Phosphate Isomerase | alpha-D-Ribose 5-phosphate <-> D-ribulose 5-phosphate(2-) | cytosol | 5.3.1.6 | 903913.3.2441_39.peg | -
Ribulose 5-Phosphate 3-Epimerase | D-ribulose 5-phosphate(2-) <-> D-xylulose 5-phosphate(2-) | cytosol | 5.1.3.1 | ACINWC692_RS16080 | -
Ribokinase | ATP + D-ribose -> ADP + proton + alpha-D-Ribose 5-phosphate | cytosol | 2.7.1.15 | ACINWC692_RS16840 | -

Genes: ACINWC692_RS16840, 903913.3.420_1.peg, 903913.3.421_2.peg, ACINWC692_RS21470, ACINWC692_RS07025, 903913.3.2665_17.peg, ACINWC692_RS19240, ACINWC692_RS22685, ACINWC692_RS16080, 903913.3.2441_39.peg, 903913.3.1466_41.peg, 903913.3.1324_44.peg, 903913.3.1325_43.peg, 903913.3.3399_42.peg

Subsystem: Pentose phosphate pathway